Valine, leucine, and isoleucine metabolism in Staphylococcus aureus M0213
Subsystem of AGORA2 Staphylococcus aureus M0213, a genome-scale metabolic model of Staphylococcus aureus M0213, version 2.01. It holds 33 reactions and 26 genes.

reaction | equation | compartment | EC | gene rule | PMID
(S)-2-methylbutanoyl-CoA:enzyme N6-(dihydrolipoyl)lysine S-(2-methylbutanoyl)transferase | 2-methylbutanoyl-CoA(4-) + dihydrolipoamide <=> S-(2-Methylbutanoyl)-dihydrolipoamide + Coenzyme A | cytosol | 2.3.1.168 | B955_RS15395 | -
3-methylbutanoyl-CoA:enzyme N6-(dihydrolipoyl)lysine | dihydrolipoamide + Isovaleryl-CoA <=> S-(2-Methylbutanoyl)-dihydrolipoamide + Coenzyme A | cytosol | 2.3.1.168 | B955_RS15395 | -
LPAMMBT2 | 2-Methyl-1-hydroxybutyl-TPP + lipoamide <=> S-(2-Methylbutanoyl)-dihydrolipoamide + Thiamine diphosphate | cytosol | 1.2.4.4 | B955_RS15405 and B955_RS15400 | -
Branched-chain alpha-keto acid dehydrogenase, E1 component, beta subunit (EC 1.2.4.4) | 3-methyl-2-oxobutanoate + proton + Thiamine diphosphate => 2-Methyl-1-hydroxypropyl-TPP + Carbon dioxide | cytosol | 1.2.4.4 | B955_RS15405 and B955_RS15400 | -
LPAMMPT | 2-Methyl-1-hydroxypropyl-TPP + lipoamide <=> S-(2-Methylpropanoyl)-dihydrolipoamide + Thiamine diphosphate | cytosol | 1.2.4.4 | B955_RS15405 and B955_RS15400 | -
2-methylpropanoyl-coa[c]:enzyme N6-(dihydrolipoyl)lysine | dihydrolipoamide + isobutyryl-CoA(4-) <=> S-(2-Methylpropanoyl)-dihydrolipoamide + Coenzyme A | cytosol | 2.3.1.168 | B955_RS15395 | -
3 methyl 2 oxopentanoate decarboxylase | 3-methyl-2-oxopentanoate + proton + Thiamine diphosphate => 2-Methyl-1-hydroxybutyl-TPP + Carbon dioxide | cytosol | 1.2.4.4 | B955_RS15400 and B955_RS15405 | -
4-methyl-2-oxopentanoate decarboxylase | 4-methyl-2-oxopentanoate + proton + Thiamine diphosphate => 3-Methyl-1-hydroxybutyl-TPP + Carbon dioxide | cytosol | 1.2.4.4 | B955_RS15400 and B955_RS15405 | -
LPAMMBT | 3-Methyl-1-hydroxybutyl-TPP + lipoamide <=> S-(3-Methylbutanoyl)-dihydrolipoamide + Thiamine diphosphate | cytosol | 1.2.4.4 | B955_RS15400 and B955_RS15405 | -
(S)-2-Aceto-2-hydroxybutanoate pyruvate-lyase (carboxylating) | 2-Oxobutanoate + Hydroxy ethyl Thiamin diphosphate <=> (S)-2-Aceto-2-hydroxybutanoate + Thiamine diphosphate | cytosol | 2.2.1.6 | 1224922.3.191_6.peg or 1224922.3.192_7.peg | -
(S)-2-Aceto-2-hydroxybutanoate isomerase | (S)-2-Aceto-2-hydroxybutanoate <=> (R)-3-Hydroxy-3-methyl-2-oxopentanoate | cytosol | 1.1.1.86, 5.4.99.3 | B955_RS04965 | -
(R)-2,3-Dihydroxy-3-methylpentanoate:NADP+ oxidoreductase | (R)-2,3-Dihydroxy-3-methylpentanoate + Nicotinamide adenine dinucleotide phosphate <=> (R)-3-Hydroxy-3-methyl-2-oxopentanoate + proton + Nicotinamide adenine dinucleotide phosphate - reduced | cytosol | 1.1.1.86 | B955_RS04965 | -
ketol-acid reductoisomerase (2-Acetolactate) | (S)-2-Aceto-2-hydroxybutanoate + proton + Nicotinamide adenine dinucleotide phosphate - reduced <=> (R)-2,3-Dihydroxy-3-methylpentanoate + Nicotinamide adenine dinucleotide phosphate | cytosol | 1.1.1.86 | 1224922.3.193.peg | -
Dihydroxy-acid dehydratase (2,3-dihydroxy-3-methylpentanoate) | (R)-2,3-Dihydroxy-3-methylpentanoate => 3-methyl-2-oxopentanoate + Water | cytosol | 4.2.1.9 | 1224922.3.190.peg | -
Isoleucine Transaminase | 2-Oxoglutarate + L-isoleucine <=> 3-methyl-2-oxopentanoate + L-glutamate | cytosol | 2.6.1.42 | 1224922.3.1365_18.peg | -
Leucine Transaminase | 2-Oxoglutarate + L-leucine <=> 4-methyl-2-oxopentanoate + L-glutamate | cytosol | 2.6.1.42, 2.6.1.6, 2.6.1.67 | 1224922.3.1365_18.peg | -
Valine Transaminase | 2-Oxoglutarate + L-valine <=> 3-methyl-2-oxobutanoate + L-glutamate | cytosol | 2.6.1.42, 2.6.1.6 | 1224922.3.1365_18.peg | -
3-methyl-2-oxobutanoate synthase | 3-Carboxy-3-hydroxy-4-methylpentanoate + Coenzyme A + proton <=> 3-methyl-2-oxobutanoate + Acetyl-CoA + Water | cytosol | 2.3.3.13, 4.1.3.12 | 1224922.3.194.peg | -
pyruvatethiamin diphosphate acetaldehydetransferase | proton + Pyruvate + Thiamine diphosphate => Carbon dioxide + Hydroxy ethyl Thiamin diphosphate | cytosol | 2.2.1.6 | B955_RS09070 or (B955_RS04960 and B955_RS04955) or B955_RS05740 or (B955_RS13320 and B955_RS13315) | -
2-Acetolactate pyruvate-lyase (carboxylating) | (S)-2-Acetolactate + Thiamine diphosphate <=> Hydroxy ethyl Thiamin diphosphate + Pyruvate | cytosol | 2.2.1.6 | 1224922.3.191_6.peg or 1224922.3.192_7.peg | -
Lipoamide synthase | S-Acetyldihydrolipoamide + Thiamine diphosphate => Hydroxy ethyl Thiamin diphosphate + lipoamide | cytosol | 1.2.4.1 | B955_RS13320 and B955_RS13315 | -
(S)-2-methylbutanoyl-CoA:oxygen 2,3-oxidoreductase | 2 2-methylbutanoyl-CoA(4-) + O2 => 2 2-methylcrotonoyl-CoA(4-) + 2 Water | cytosol | 1.3.8.1 | B955_RS09005 or B955_RS06105 | -
dihydroxy-acid dehydratase (2,3-dihydroxy-3-methylbutanoate) | (R)-2,3-Dihydroxy-3-methylbutanoate => 3-methyl-2-oxobutanoate + Water | cytosol | 4.2.1.9 | 1224922.3.190.peg | -
3 hydroxyisobutyrate dehydrogenase | 3-hydroxy-2-methylpropanoate + Nicotinamide adenine dinucleotide => 2-methyl-3-oxopropanoate + proton + Nicotinamide adenine dinucleotide - reduced | cytosol | 1.1.1.31 | B955_RS06410 or B955_RS09285 | -
(2R,3S)-3-methylmalate:NAD+ oxidoreductase | D-erythro-3-Methylmalate + Nicotinamide adenine dinucleotide => 2-Oxobutanoate + Carbon dioxide + Nicotinamide adenine dinucleotide - reduced | cytosol | - | 1224922.3.195.peg | -
3-isopropylmalate dehydrogenase (EC 1.1.1.85) | 3-Carboxy-2-hydroxy-4-methylpentanoate + Nicotinamide adenine dinucleotide <=> 3-Carboxy-4-methyl-2-oxopentanoate + proton + Nicotinamide adenine dinucleotide - reduced | cytosol | 1.1.1.85 | 1224922.3.195.peg | -
2-Oxo-4-methyl-3-carboxypentanoate decarboxylation | 3-Carboxy-4-methyl-2-oxopentanoate + proton => 4-methyl-2-oxopentanoate + Carbon dioxide | cytosol | 1.1.1.85 | - | -
3-isopropylmalate dehydratase | 3-Carboxy-2-hydroxy-4-methylpentanoate <=> 2-Isopropylmaleate + Water | cytosol | 4.2.1.33 | 1224922.3.196_15.peg or 1224922.3.197_16.peg | -
2-isopropylmalate hydratase | 2-Isopropylmaleate + Water <=> 3-Carboxy-3-hydroxy-4-methylpentanoate | cytosol | 4.2.1.33 | 1224922.3.196_15.peg or 1224922.3.197_16.peg | -
ketol-acid reductoisomerase (2,3-dihydroxy-3-methylbutanoate) | (R)-2,3-Dihydroxy-3-methylbutanoate + Nicotinamide adenine dinucleotide phosphate <=> (S)-2-Acetolactate + proton + Nicotinamide adenine dinucleotide phosphate - reduced | cytosol | 1.1.1.86 | 1224922.3.193.peg | -
(S)-2-Acetolactate isomerase | (S)-2-Acetolactate <=> 2-Oxo-3-hydroxyisovalerate | cytosol | 5.4.99.3, 1.1.1.86 | 1224922.3.193.peg | -
ketol-acid reductoisomerase (2,3-dihydroxy-3-methylbutanoate) | (R)-2,3-Dihydroxy-3-methylbutanoate + Nicotinamide adenine dinucleotide phosphate <=> 2-Oxo-3-hydroxyisovalerate + proton + Nicotinamide adenine dinucleotide phosphate - reduced | cytosol | 1.1.1.86 | 1224922.3.193.peg | -
2-Methylacetyl-CoA thiolase | 2-methylacetoacetyl-CoA(4-) + Coenzyme A => Acetyl-CoA + Propanoyl-CoA | cytosol | 2.3.1.16 | B955_RS09870 or B955_RS10890 or B955_RS09280 | -

Genes: B955_RS04965, B955_RS15395, B955_RS15405, B955_RS15400, 1224922.3.194.peg, 1224922.3.191_6.peg, 1224922.3.192_7.peg, B955_RS09070, B955_RS04960, B955_RS04955, B955_RS05740, B955_RS13320, B955_RS13315, B955_RS09005, B955_RS06105, 1224922.3.193.peg, 1224922.3.190.peg, B955_RS06410, B955_RS09285, 1224922.3.1365_18.peg, 1224922.3.195.peg, 1224922.3.196_15.peg, 1224922.3.197_16.peg, B955_RS09870, B955_RS10890, B955_RS09280